Lactobacillus crispatus strain UMNLC6 (Tjmoutinho/Lactobacillus): Terpenoid backbone biosynthesis
Organism: Lactobacillus crispatus
9 reactions and 8 genes.
The model file names no subsystems; reactions are grouped by the subsystem or pathway that their identifiers have in BiGG, VMH, KEGG or MetaCyc, so a group may be only a fragment of its pathway.

1. ATP:(R)-mevalonate 5-phosphotransferase (rxn01607_c), EC 2.7.1.36
   ATP + Mevalonic acid ⇌ ADP + H+ + 5-phosphomevalonate  (cytosol)
   Genes: 47770__SBML_DOTGSBML_DOT__peg_._1486 or 47770__SBML_DOTGSBML_DOT__peg_._94

2. ATP:(R)-5-phosphomevalonate phosphotransferase (rxn02322_c), EC 2.7.4.2
   ATP + H+ + 5-phosphomevalonate ⇌ ADP + 5-diphosphomevalonate  (cytosol)
   Genes: 47770__SBML_DOTGSBML_DOT__peg_._1484

3. ATP:(R)-5-diphosphomevalonate carboxy-lyase (adding ATP; isopentenyl-diphosphate-forming) (rxn00829_c), EC 4.1.1.33
   ATP + 5-diphosphomevalonate → ADP + Phosphate + CO2 + Isopentenyldiphosphate  (cytosol)
   Genes: 47770__SBML_DOTGSBML_DOT__peg_._1485

4. Isopentenyl-diphosphate delta3-delta2-isomerase (rxn00830_c), EC 5.3.3.2
   Isopentenyldiphosphate ⇌ DMAPP  (cytosol)
   Genes: 47770__SBML_DOTGSBML_DOT__peg_._1483

5. Dimethylallyl-diphosphate:isopentenyl-diphosphate (rxn01213_c), EC 2.5.1.1
   Isopentenyldiphosphate + DMAPP → PPi + H+ + Geranyldiphosphate  (cytosol)
   Genes: 47770__SBML_DOTGSBML_DOT__peg_._484

6. Geranyl-diphosphate:isopentenyl-diphosphate geranyltrans-transferase (rxn01466_c), EC 2.5.1.10
   Isopentenyldiphosphate + Geranyldiphosphate → PPi + H+ + Farnesyldiphosphate  (cytosol)
   Genes: 47770__SBML_DOTGSBML_DOT__peg_._484 or 47770__SBML_DOTGSBML_DOT__peg_._484

7. Undecaprenyl diphosphate synthase (rxn09345_c), EC 2.5.1.31
   8 Isopentenyldiphosphate + Farnesyldiphosphate ⇌ 8 PPi + 8 H+ + Bactoprenyl diphosphate  (cytosol)
   Genes: 47770__SBML_DOTGSBML_DOT__peg_._419

8. (2E,6E)-farnesyl-diphosphate:isopentenyl-diphosphate farnesyltranstransferase (adding 3 isopentenyl units) (rxn13477_c), EC 2.5.1.83
   3 Isopentenyldiphosphate + Farnesyldiphosphate → 3 PPi + 3 H+ + all-trans-Hexaprenyl diphosphate  (cytosol)

9. (R)-Mevalonate:NAD+ oxidoreductase (CoA-acetylating) (rxn01500_c), EC 1.1.1.88
   2 NAD + CoA + Mevalonic acid ⇌ 2 NADH + 2 H+ + HMG-CoA  (cytosol)
   Genes: 47770__SBML_DOTGSBML_DOT__peg_._1981